BbovisT2Bo (maureencarey/paradigm): Glycerophospholipid metabolism
Organism: an organism or community that the file does not name
62 reactions and 13 genes.
The model file names no subsystems; reactions are grouped by the subsystem or pathway that their identifiers have in BiGG, VMH, KEGG or MetaCyc, so a group may be only a fragment of its pathway.

1. Acylphosphatase (C14:0) (APH140)
   H2O + Tetradecanoyl-phosphate (n-C14:0) -> 2 H+ + Phosphate + Tetradecanoate (n-C14:0)  (cytosol)
   Genes: BBOV_IV011650-t26_1-p1

2. 2-acyl-glycerophospho-ethanolamine acyltransferase (n-C14:0) (2AGPEAT140)
   2-Acyl-sn-glycero-3-phosphoethanolamine (n-C14:0) + ATP + Tetradecanoate (n-C14:0) -> AMP + Phosphatidylethanolamine (ditetradecanoyl, n-C14:0) + Diphosphate  (cytosol)
   Genes: BBOV_III002500-t26_1-p1 or BBOV_III010400-t26_1-p1

3. 2-acyl-glycerophospho-glycerol acyltransferase (n-C14:0) (2AGPGAT140)
   2-Acyl-sn-glycero-3-phosphoglycerol (n-C14:0) + ATP + Tetradecanoate (n-C14:0) -> AMP + Phosphatidylglycerol (ditetradecanoyl, n-C14:0) + Diphosphate  (cytosol)
   Genes: BBOV_III002500-t26_1-p1 or BBOV_III010400-t26_1-p1

4. Cardiolipin synthase (n-C14:0) (CLPNS140)
   2 Phosphatidylglycerol (ditetradecanoyl, n-C14:0) -> Cardiolipin (tetratetradecanoyl, n-C14:0) + Glycerol  (cytosol)
   Genes: BBOV_II002000-t26_1-p1

5. Acylphosphatase (C16:0) (APH160)
   H2O + Hexadecanoyl-phosphate (n-C16:0) -> 2 H+ + Hexadecanoate (n-C16:0) + Phosphate  (cytosol)
   Genes: BBOV_IV011650-t26_1-p1

6. 2-acyl-glycerophospho-ethanolamine acyltransferase (n-C16:0) (2AGPEAT160), EC 2.3.1.40
   2-Acyl-sn-glycero-3-phosphoethanolamine (n-C16:0) + ATP + Hexadecanoate (n-C16:0) -> AMP + Phosphatidylethanolamine (dihexadecanoyl, n-C16:0) + Diphosphate  (cytosol)
   Genes: BBOV_III002500-t26_1-p1 or BBOV_III010400-t26_1-p1

7. 2-acyl-glycerophospho-glycerol acyltransferase (n-C16:0) (2AGPGAT160)
   2-Acyl-sn-glycero-3-phosphoglycerol (n-C16:0) + ATP + Hexadecanoate (n-C16:0) -> AMP + Phosphatidylglycerol (dihexadecanoyl, n-C16:0) + Diphosphate  (cytosol)
   Genes: BBOV_III002500-t26_1-p1 or BBOV_III010400-t26_1-p1

8. Cardiolipin synthase (n-C16:0) (CLPNS160)
   2 Phosphatidylglycerol (dihexadecanoyl, n-C16:0) -> Cardiolipin (tetrahexadecanoyl, n-C16:0) + Glycerol  (cytosol)
   Genes: BBOV_II002000-t26_1-p1

9. Acylphosphatase (C16:1) (APH161)
   H2O + Hexadecanoyl-phosphate (n-C16:1) -> 2 H+ + Hexadecenoate (n-C16:1) + Phosphate  (cytosol)
   Genes: BBOV_IV011650-t26_1-p1

10. 2-acyl-glycerophospho-glycerol acyltransferase (n-C16:1) (2AGPGAT161)
   2-Acyl-sn-glycero-3-phosphoglycerol (n-C16:1) + ATP + Hexadecenoate (n-C16:1) -> AMP + Phosphatidylglycerol (dihexadec-9-enoyl, n-C16:1) + Diphosphate  (cytosol)
   Genes: BBOV_III002500-t26_1-p1 or BBOV_III010400-t26_1-p1

11. Cardiolipin synthase (n-C16:1) (CLPNS161)
   2 Phosphatidylglycerol (dihexadec-9-enoyl, n-C16:1) -> Cardiolipin (tetrahexadec-9-enoyl, n-C16:1) + Glycerol  (cytosol)
   Genes: BBOV_II002000-t26_1-p1

12. 2-acyl-glycerophospho-ethanolamine acyltransferase (n-C16:1) (2AGPEAT161)
   2-Acyl-sn-glycero-3-phosphoethanolamine (n-C16:1) + ATP + Hexadecenoate (n-C16:1) -> AMP + Phosphatidylethanolamine (dihexadec-9enoyl, n-C16:1) + Diphosphate  (cytosol)
   Genes: BBOV_III002500-t26_1-p1 or BBOV_III010400-t26_1-p1

13. CDP-diacylglycerol synthetase (n-C16:1) (DASYN161), EC 2.7.7.41
   CTP + H+ + 1,2-dihexadec-9-enoyl-sn-glycerol 3-phosphate -> CDP-1,2-dihexadec-9-enoylglycerol + Diphosphate  (cytosol)
   Genes: BBOV_II005070-t26_1-p1

14. CDP-diacylglycerol synthetase (18:1(9Z)/16:0) (CDPDAGS1819Z160)
   CTP + 3 H+ + 1-(9Z)-octadecenoyl,2-hexadecanoyl-sn-glycerol 3-phosphate -> CDP-1-(11Z)-octadecenoyl,2-hexadecanoyl-sn-glycerol + Diphosphate  (cytosol)
   Genes: BBOV_II005070-t26_1-p1

15. Phospholipase A2 (18:0/18:2(9Z,12Z)) (PLPSA21801829Z12Z)
   H2O + Phosphatidylethanolamine (18:0/18:2(9Z,12Z)) -> 1-Acyl-sn-glycero-3-phosphoethanolamine (n-C18:0) + H+ + Linoleic acid (all cis C18:2) n-6  (cytosol)
   Genes: BBOV_III000510-t26_1-p1

16. Lysophospholipase (18:0) (LPLPS1AGPE180)
   1-Acyl-sn-glycero-3-phosphoethanolamine (n-C18:0) + H2O -> Sn-Glycero-3-phosphoethanolamine + H+ + Octadecanoate (n-C18:0)  (cytosol)
   Genes: BBOV_III000510-t26_1-p1

17. 2-acyl-glycerophospho-glycerol acyltransferase (n-C18:0) (2AGPGAT180)
   2-Acyl-sn-glycero-3-phosphoglycerol (n-C18:0) + ATP + Octadecanoate (n-C18:0) -> AMP + Phosphatidylglycerol (dioctadecanoyl, n-C18:0) + Diphosphate  (cytosol)
   Genes: BBOV_III002500-t26_1-p1 or BBOV_III010400-t26_1-p1

18. Cardiolipin synthase (n-C18:0) (CLPNS180)
   2 Phosphatidylglycerol (dioctadecanoyl, n-C18:0) -> Cardiolipin (tetraoctadecanoyl, n-C18:0) + Glycerol  (cytosol)
   Genes: BBOV_II002000-t26_1-p1

19. 2-acyl-glycerophospho-ethanolamine acyltransferase (n-C18:0) (2AGPEAT180), EC 2.3.1.40
   2-Acyl-sn-glycero-3-phosphoethanolamine (n-C18:0) + ATP + Octadecanoate (n-C18:0) -> AMP + Phosphatidylethanolamine (dioctadecanoyl, n-C18:0) + Diphosphate  (cytosol)
   Genes: BBOV_III002500-t26_1-p1 or BBOV_III010400-t26_1-p1

20. Phospholipase A2 (18:0/18:4(5Z,9Z,12Z,15Z)) (PLPSA21801845Z9Z12Z15Z)
   H2O + Phosphatidylethanolamine (18:0/18:4(5Z,9Z,12Z,15Z)) -> 1-Acyl-sn-glycero-3-phosphoethanolamine (n-C18:0) + Coniferonic acid (18:4(5Z,9Z,12Z,15Z))  (cytosol)
   Genes: BBOV_III000510-t26_1-p1

21. Phospholipase A2 (18:1(11Z)/18:4(5Z,9Z,12Z,15Z)) (PLPSA218111Z1845Z9Z12Z15Z)
   H2O + Phosphatidylethanolamine (18:1(11Z)/18:4(5Z,9Z,12Z,15Z)) -> 1-Acyl-sn-glycero-3-phosphoethanolamine (18:1(11Z)) + Coniferonic acid (18:4(5Z,9Z,12Z,15Z))  (cytosol)
   Genes: BBOV_III000510-t26_1-p1

22. Lysophospholipase (18:1(11Z)) (LPLPS1AGPE18111Z)
   1-Acyl-sn-glycero-3-phosphoethanolamine (18:1(11Z)) + H2O -> Sn-Glycero-3-phosphoethanolamine + H+ + Octadecenoate (n-C18:1)  (cytosol)
   Genes: BBOV_III000510-t26_1-p1

23. 2-acyl-glycerophospho-ethanolamine acyltransferase (n-C18:1) (2AGPEAT181)
   2-Acyl-sn-glycero-3-phosphoethanolamine (n-C18:1) + ATP + Octadecenoate (n-C18:1) -> AMP + Phosphatidylethanolamine (dioctadec-11-enoyl, n-C18:1) + Diphosphate  (cytosol)
   Genes: BBOV_III002500-t26_1-p1 or BBOV_III010400-t26_1-p1

24. 2-acyl-glycerophospho-glycerol acyltransferase (n-C18:1) (2AGPGAT181)
   2-Acyl-sn-glycero-3-phosphoglycerol (n-C18:1) + ATP + Octadecenoate (n-C18:1) -> AMP + Phosphatidylglycerol (dioctadec-11-enoyl, n-C18:1) + Diphosphate  (cytosol)
   Genes: BBOV_III002500-t26_1-p1 or BBOV_III010400-t26_1-p1

25. Cardiolipin synthase (n-C18:1) (CLPNS181)
   2 Phosphatidylglycerol (dioctadec-11-enoyl, n-C18:1) -> Cardiolipin (tetraoctadec-11-enoyl, n-C18:1) + Glycerol  (cytosol)
   Genes: BBOV_II002000-t26_1-p1

26. CDP-diacylglycerol synthetase (n-C12:0) (DASYN120), EC 2.7.7.41
   CTP + H+ + 1,2-didodecanoyl-sn-glycerol 3-phosphate -> CDP-1,2-didodecanoylglycerol + Diphosphate  (cytosol)
   Genes: BBOV_II005070-t26_1-p1

27. CDP-diacylglycerol synthetase (n-C14:1) (DASYN141), EC 2.7.7.41
   CTP + H+ + 1,2-ditetradec-7-enoyl-sn-glycerol 3-phosphate -> CDP-1,2-ditetradec-7-enoylglycerol + Diphosphate  (cytosol)
   Genes: BBOV_II005070-t26_1-p1

28. CDP-diacylglycerol synthetase (n-C16:0) (DASYN160), EC 2.7.7.41
   CTP + H+ + 1,2-dihexadecanoyl-sn-glycerol 3-phosphate -> CDP-1,2-dihexadecanoylglycerol + Diphosphate  (cytosol)
   Genes: BBOV_II005070-t26_1-p1

29. Phospholipase A2 (18:0/18:3(5Z,12Z,15Z)) (PLPSA21801835Z9Z12Z)
   H2O + Phosphatidylethanolamine (18:0/18:3(5Z,9Z,12Z)) -> 1-Acyl-sn-glycero-3-phosphoethanolamine (n-C18:0) + H+ + Pinolenic acid (18:3(5Z,9Z,12Z))  (cytosol)
   Genes: BBOV_III000510-t26_1-p1

30. Phospholipase A2 (18:1(11Z)/18:2(9Z,12Z)) (PLPSA218111Z1829Z12Z)
   H2O + Phosphatidylethanolamine (18:1(11Z)/18:2(9Z,12Z)) -> 1-Acyl-sn-glycero-3-phosphoethanolamine (18:1(11Z)) + H+ + Linoleic acid (all cis C18:2) n-6  (cytosol)
   Genes: BBOV_III000510-t26_1-p1

31. Phospholipase A2 (18:1(11Z)/18:3(5Z,12Z,15Z)) (PLPSA218111Z1835Z9Z12Z)
   H2O + Phosphatidylethanolamine (18:1(11Z)/18:3(5Z,9Z,12Z)) -> 1-Acyl-sn-glycero-3-phosphoethanolamine (18:1(11Z)) + H+ + Pinolenic acid (18:3(5Z,9Z,12Z))  (cytosol)
   Genes: BBOV_III000510-t26_1-p1

32. Phospholipase A2 (18:1(9Z)/18:2(9Z,12Z)) (PLPSA21819Z1829Z12Z)
   H2O + Phosphatidylethanolamine (18:1(9Z)/18:2(9Z,12Z)) -> 1-Acyl-sn-glycero-3-phosphoethanolamine (18:1(9Z)) + H+ + Linoleic acid (all cis C18:2) n-6  (cytosol)
   Genes: BBOV_III000510-t26_1-p1

33. Lysophospholipase (18:1(9Z)) (LPLPS1AGPE1819Z)
   1-Acyl-sn-glycero-3-phosphoethanolamine (18:1(9Z)) + H2O -> Sn-Glycero-3-phosphoethanolamine + H+ + Octadecenoate (18:1(9Z))  (cytosol)
   Genes: BBOV_III000510-t26_1-p1

34. Phospholipase A2 (18:1(9Z)/18:3(5Z,12Z,15Z)) (PLPSA21819Z1835Z9Z12Z)
   H2O + Phosphatidylethanolamine (18:1(9Z)/18:3(5Z,9Z,12Z)) -> 1-Acyl-sn-glycero-3-phosphoethanolamine (18:1(9Z)) + H+ + Pinolenic acid (18:3(5Z,9Z,12Z))  (cytosol)
   Genes: BBOV_III000510-t26_1-p1

35. Acylphosphatase (C14:1) (APH141)
   H2O + Tetradecanoyl-phosphate (n-C14:1) -> 2 H+ + Phosphate + Tetradecenoate (n-C14:1)  (cytosol)
   Genes: BBOV_IV011650-t26_1-p1

36. 2-acyl-glycerophospho-glycerol acyltransferase (n-C14:1) (2AGPGAT141)
   2-Acyl-sn-glycero-3-phosphoglycerol (n-C14:1) + ATP + Tetradecenoate (n-C14:1) -> AMP + Phosphatidylglycerol (ditetradec-7-enoyl, n-C14:1) + Diphosphate  (cytosol)
   Genes: BBOV_III002500-t26_1-p1 or BBOV_III010400-t26_1-p1

37. 2-acyl-glycerophospho-ethanolamine acyltransferase (n-C14:1) (2AGPEAT141)
   2-Acyl-sn-glycero-3-phosphoethanolamine (n-C14:1) + ATP + Tetradecenoate (n-C14:1) -> AMP + Phosphatidylethanolamine (ditetradec-7-enoyl, n-C14:1) + Diphosphate  (cytosol)
   Genes: BBOV_III002500-t26_1-p1 or BBOV_III010400-t26_1-p1

38. CDP-diacylglycerol synthetase (n-C14:0) (DASYN140), EC 2.7.7.41
   CTP + H+ + 1,2-ditetradecanoyl-sn-glycerol 3-phosphate -> CDP-1,2-ditetradecanoylglycerol + Diphosphate  (cytosol)
   Genes: BBOV_II005070-t26_1-p1

39. Choline phosphate cytididyltransferase (CHLPCTD), EC 2.7.7.15
   Choline phosphate + CTP + H+ -> CDPcholine + Diphosphate  (cytosol)
   Genes: BBOV_II005220-t26_1-p1

40. Ethanolamine kinase (ETHAK), EC 2.7.1.82
   ATP + Ethanolamine -> ADP + Ethanolamine phosphate + H+  (cytosol)
   Genes: BBOV_IV008310-t26_1-p1

41. Phosphoethanolamine cytidyltransferase (PETHCT), EC 2.7.7.14
   CTP + Ethanolamine phosphate + H+ -> CDPethanolamine + Diphosphate  (cytosol)
   Genes: BBOV_I004300-t26_1-p1

42. CDP-ethanolamine: diacylglycerol ethanolamine phosphotransferase (18:0/18:1(9Z)) (ETHAPT1801819Z)
   1,2-Diacyl-sn-glycerol (1-octadecanoyl,2-(9Z)-octadecenoyl, 18:0/18:1(9Z)) + CDPethanolamine -> CMP + H+ + Phosphatidylethanolamine (18:0/18:1(9Z))  (cytosol)
   Genes: BBOV_IV011360-t26_1-p1

43. Phospholipase A2 (18:0/18:1(9Z)) (PLPSA21801819Z)
   H2O + Phosphatidylethanolamine (18:0/18:1(9Z)) -> 1-Acyl-sn-glycero-3-phosphoethanolamine (n-C18:0) + H+ + Octadecenoate (18:1(9Z))  (cytosol)
   Genes: BBOV_III000510-t26_1-p1

44. CDP-ethanolamine: diacylglycerol ethanolamine phosphotransferase (18:1(11Z)/18:1(9Z)) (ETHAPT18111Z1819Z)
   1,2-Diacyl-sn-glycerol (1-(11Z)-octadecenoyl,2-(9Z)-octadecenoyl, 18:1(11Z)/18:1(9Z)) + CDPethanolamine -> CMP + H+ + Phosphatidylethanolamine (18:1(11Z)/18:1(9Z))  (cytosol)
   Genes: BBOV_IV011360-t26_1-p1

45. Phospholipase A2 (18:1(11Z)/18:1(9Z)) (PLPSA218111Z1819Z)
   H2O + Phosphatidylethanolamine (18:1(11Z)/18:1(9Z)) -> 1-Acyl-sn-glycero-3-phosphoethanolamine (18:1(11Z)) + H+ + Octadecenoate (18:1(9Z))  (cytosol)
   Genes: BBOV_III000510-t26_1-p1

46. CDP-ethanolamine: diacylglycerol ethanolamine phosphotransferase (18:1(9Z)/18:1(9Z)) (ETHAPT1819Z1819Z)
   1,2-Diacyl-sn-glycerol (1,2-di-(9Z)-octadecenoyl, 18:1(9Z)/18:1(9Z)) + CDPethanolamine -> CMP + H+ + Phosphatidylethanolamine (18:1(9Z)/18:1(9Z))  (cytosol)
   Genes: BBOV_IV011360-t26_1-p1

47. Phospholipase A2 (18:1(9Z)/18:1(9Z)) (PLPSA21819Z1819Z)
   H2O + Phosphatidylethanolamine (18:1(9Z)/18:1(9Z)) -> 1-Acyl-sn-glycero-3-phosphoethanolamine (18:1(9Z)) + H+ + Octadecenoate (18:1(9Z))  (cytosol)
   Genes: BBOV_III000510-t26_1-p1

48. CDP-diacylglycerol synthetase (18:1(11Z)/16:0) (CDPDAGS18111Z160)
   CTP + 3 H+ + 1-(11Z)-octadecenoyl,2-hexadecanoyl-sn-glycerol 3-phosphate -> CDP-1-(9Z)-octadecenoyl,2-hexadecanoyl-sn-glycerol + Diphosphate  (cytosol)
   Genes: BBOV_II005070-t26_1-p1

49. Acylphosphatase (C12:0) (APH120)
   Dodecanoly-phosphate (n-C12:0) + H2O -> Dodecanoate (n-C12:0) + 2 H+ + Phosphate  (cytosol)
   Genes: BBOV_IV011650-t26_1-p1

50. 2-acyl-glycerophospho-glycerol acyltransferase (n-C12:0) (2AGPGAT120)
   2-Acyl-sn-glycero-3-phosphoglycerol (n-C12:0) + ATP + Dodecanoate (n-C12:0) -> AMP + Phosphatidylglycerol (didodecanoyl, n-C12:0) + Diphosphate  (cytosol)
   Genes: BBOV_III002500-t26_1-p1 or BBOV_III010400-t26_1-p1

51. Cardiolipin synthase (n-C12:0) (CLPNS120)
   2 Phosphatidylglycerol (didodecanoyl, n-C12:0) -> Cardiolipin (tetradodecanoyl, n-C12:0) + Glycerol  (cytosol)
   Genes: BBOV_II002000-t26_1-p1

52. 2-acyl-glycerophospho-ethanolamine acyltransferase (n-C12:0) (2AGPEAT120)
   2-Acyl-sn-glycero-3-phosphoethanolamine (n-C12:0) + ATP + Dodecanoate (n-C12:0) -> AMP + Phosphatidylethanolamine (didodecanoyl, n-C12:0) + Diphosphate  (cytosol)
   Genes: BBOV_III002500-t26_1-p1 or BBOV_III010400-t26_1-p1

53. Acylphosphatase (C18:0) (APH180)
   H2O + Octadecanoyl-phosphate (n-C18:0) -> 2 H+ + Octadecanoate (n-C18:0) + Phosphate  (cytosol)
   Genes: BBOV_IV011650-t26_1-p1

54. Acylphosphatase (C18:1) (APH181)
   H2O + Octadecanoyl-phosphate (n-C18:1) -> 2 H+ + Octadecenoate (n-C18:1) + Phosphate  (cytosol)
   Genes: BBOV_IV011650-t26_1-p1

55. CDP-diacylglycerol synthetase (n-C18:0) (DASYN180), EC 2.7.7.41
   CTP + H+ + 1,2-dioctadecanoyl-sn-glycerol 3-phosphate -> CDP-1,2-dioctadecanoylglycerol + Diphosphate  (cytosol)
   Genes: BBOV_II005070-t26_1-p1

56. CDP-diacylglycerol synthetase (n-C18:1) (DASYN181), EC 2.7.7.41
   CTP + H+ + 1,2-dioctadec-11-enoyl-sn-glycerol 3-phosphate -> CDP-1,2-dioctadec-11-enoylglycerol + Diphosphate  (cytosol)
   Genes: BBOV_II005070-t26_1-p1

57. Glycerophosphodiester phosphodiesterase (Glycerophosphocholine) (GPDDA1), EC 3.1.4.46, 3.1.4.2
   Sn-Glycero-3-phosphocholine + H2O -> Choline + Glycerol 3-phosphate + H+  (cytosol)
   Genes: BBOV_IV010120-t26_1-p1

58. Glycerol 3 phosphate dehydrogenase  menaquinone 7 (G3PD4)
   Glycerol 3-phosphate + Menaquinone 7 -> Dihydroxyacetone phosphate + Menaquinol 7  (cytosol)
   Genes: BBOV_III000930-t26_1-p1

59. Glycerol 3 phosphate dehydrogenase  NAD (G3PD1ir), EC 1.1.1.94, 1.1.1.8
   Dihydroxyacetone phosphate + H+ + NADH -> Glycerol 3-phosphate + NAD+  (cytosol)
   Genes: BBOV_IV004480-t26_1-p1

60. Phospholipase A2 (18:1(9Z)/18:4(5Z,9Z,12Z,15Z)) (PLPSA21819Z1845Z9Z12Z15Z)
   H2O + Phosphatidylethanolamine (18:1(9Z)/18:4(5Z,9Z,12Z,15Z)) -> 1-Acyl-sn-glycero-3-phosphoethanolamine (18:1(9Z)) + Coniferonic acid (18:4(5Z,9Z,12Z,15Z))  (cytosol)
   Genes: BBOV_III000510-t26_1-p1

61. Phospholipase A2 (18:2(9Z,12Z)/18:3(5Z,12Z,15Z)) (PLPSA21829Z12Z1835Z9Z12Z)
   H2O + Phosphatidylethanolamine (18:2(9Z,12Z)/18:3(5Z,9Z,12Z)) -> 1-Acyl-sn-glycero-3-phosphoethanolamine (18:2(9Z,12Z)) + H+ + Pinolenic acid (18:3(5Z,9Z,12Z))  (cytosol)
   Genes: BBOV_III000510-t26_1-p1

62. Lysophospholipase (18:2(9Z,12Z)) (LPLPS1AGPE1829Z12Z)
   1-Acyl-sn-glycero-3-phosphoethanolamine (18:2(9Z,12Z)) + H2O -> Sn-Glycero-3-phosphoethanolamine + H+ + Linoleic acid (all cis C18:2) n-6  (cytosol)
   Genes: BBOV_III000510-t26_1-p1